Starch and sucrose metabolism in an organism or community that the file does not name
Subsystem of iCTB272 (ssbio/c_trachomatis), a genome-scale metabolic model of an organism or community that the file does not name. It holds 6 reactions and 3 genes.
The model file names no subsystems; reactions are grouped by the subsystem or pathway that their identifiers have in BiGG, VMH, KEGG or MetaCyc, so a group may be only a fragment of its pathway.

reaction | equation | compartment | EC | gene rule | PMID
rxn00695_c0: ATP:alpha-D-glucose-1-phosphate adenylyltransferase | ATP + Glucose-1-phosphate -> PPi + ADPglucose | cytosol | 2.7.7.27 | CTL0758 | -
rxn05746_c0: Maltodextrin glucosidase (maltotriose) | H2O + Amylotriose -> D-Glucose + Maltose | cytosol | 2.4.1.8, 3.2.1.20 | - | -
rxn08127_c0: Amylomaltase (maltotetraose) | Maltose + Maltotetraose <-> D-Glucose + Maltopentaose | cytosol | 2.4.1.8, 2.4.1.25, 4.2.1.131, 3.2.1.20 | - | -
rxn01132_c0: Maltose:phosphate 1-beta-D-glucosyltransferase | Phosphate + Maltose <-> D-Glucose + beta-D-Glucose 1-phosphate | cytosol | 2.4.1.8 | CTL0504 | -
rxn08128_c0: Amylomaltase (maltopentaose) | Maltose + Maltopentaose <-> D-Glucose + Maltohexaose | cytosol | 2.4.1.8, 2.4.1.25, 4.2.1.131, 3.2.1.20 | - | -
rxn08126_c0: Amylomaltase (maltotriose) | Maltose + Amylotriose <-> D-Glucose + Maltotetraose | cytosol | 2.4.1.8, 2.4.1.25, 4.2.1.131, 3.2.1.20 | CTL0346 | -